C_difficile_630 (cumbof/muODE): L-glutamate degradation II
Organism: an organism or community that the file does not name
8 reactions and 5 genes.

reaction | equation | compartment | EC | gene rule | PMID
L-Aspartate:2-oxoglutarate aminotransferase | 2-Oxoglutarate + L-Aspartate <-> L-Glutamate + Oxaloacetate | cytosol | 2.6.1.1, 2.6.1.57, 2.6.1.27 | NC_009089_1_116 or NC_009089_1_2286 or NC_009089_1_2607 or NC_009089_1_2924 | -
L-Phenylalanine:2-oxoglutarate aminotransferase | 2-Oxoglutarate + L-Phenylalanine <-> L-Glutamate + Phenylpyruvate | cytosol | 2.6.1.1, 2.6.1.57, 2.6.1.27 | NC_009089_1_116 or NC_009089_1_2286 or NC_009089_1_2607 or NC_009089_1_2924 | -
L-Tyrosine:2-oxoglutarate aminotransferase | 2-Oxoglutarate + L-Tyrosine <-> L-Glutamate + p-hydroxyphenylpyruvate | cytosol | 2.6.1.1, 2.6.1.57, 2.6.1.27 | NC_009089_1_116 or NC_009089_1_2286 or NC_009089_1_2607 or NC_009089_1_2924 | -
L-Cysteine:2-oxoglutarate aminotransferase | 2-Oxoglutarate + L-Cysteine <-> L-Glutamate + Mercaptopyruvate | cytosol | 2.6.1.1, 2.6.1.57, 2.6.1.27 | NC_009089_1_116 or NC_009089_1_2286 or NC_009089_1_2607 or NC_009089_1_2924 | -
L-Cysteate:2-oxoglutarate aminotransferase | 2-Oxoglutarate + L-Cysteate <-> L-Glutamate + 3-Sulfopyruvate | cytosol | 2.6.1.1, 2.6.1.57, 2.6.1.27 | NC_009089_1_116 or NC_009089_1_2286 or NC_009089_1_2607 or NC_009089_1_2924 | -
3-Sulfino-L-alanine:2-oxoglutarate aminotransferase | 2-Oxoglutarate + 3-Sulfinoalanine <-> L-Glutamate + 3-Sulfinopyruvate | cytosol | 2.6.1.1, 2.6.1.57, 2.6.1.27 | NC_009089_1_116 or NC_009089_1_2286 or NC_009089_1_2607 or NC_009089_1_2924 | -
L-erythro-4-Hydroxyglutamate:2-oxoglutarate aminotransferase | 2-Oxoglutarate + (2S,4R)-2-amino-4-hydroxypentanedioate <-> L-Glutamate + (2R)-2-hydroxy-4-oxopentanedioate | cytosol | 2.6.1.1, 2.6.1.57, 2.6.1.27 | NC_009089_1_116 or NC_009089_1_2286 or NC_009089_1_2607 or NC_009089_1_2924 | -
L-Aspartate ammonia-lyase | L-Aspartate -> NH3 + Fumarate | cytosol | 3.5.1.38, 3.5.1.1 | NC_009089_1_1599 | -